One subsystem of clustergrams (jdtibochab/sensitivityAnalysis), a genome-scale metabolic model of Saccharomyces cerevisiae S288C: 19 reactions and 75 genes.

- 3 H+ [cytosol] + ADP [Golgi apparatus] + Phosphate [Golgi apparatus] => ATP [Golgi apparatus] + 2 H+ [Golgi apparatus] + H2O [Golgi apparatus]. ATP synthase  Golgi Apparatus (EC 3.6.3.14), encoded by VMA2 [YBR127C] and VMA1 [YDL185W] and VMA3 [YEL027W] and VMA8 [YEL051W] and VMA7 [YGR020C] and VMA16 [YHR026W] and VMA10 [YHR039C_A] and VMA5 [YKL080W] and VMA6 [YLR447C] and STV1 [YMR054W] and VMA4 [YOR332W] and VMA11 [YPL234C] and VMA13 [YPR036W].
- 3 H+ [cytosol] + ADP [mitochondrion] + Phosphate [mitochondrion] => ATP [mitochondrion] + 2 H+ [mitochondrion] + H2O [mitochondrion]. ATP synthase  mitochondrial (EC 3.6.3.14), encoded by (ATP8 [Q0080] and ATP6 [Q0085] and OLI1 [Q0130] and ATP1 [YBL099W] and ATP3 [YBR039W] and ATP16 [YDL004W] and INH1 [YDL181W] and ATP5 [YDR298C] and ATP17 [YDR377W] and ATP2 [YJR121W] and ATP7 [YKL016C] and ATP14 [YLR295C] and ATP18 [YML081C_A] and ATP4 [YPL078C] and ATP15 [YPL271W]) or (ATP8 [Q0080] and ATP6 [Q0085] and OLI1 [Q0130] and ATP1 [YBL099W] and ATP3 [YBR039W] and ATP16 [YDL004W] and INH1 [YDL181W] and ATP5 [YDR298C] and TIM11 [YDR322C_A] and ATP17 [YDR377W] and ATP2 [YJR121W] and ATP7 [YKL016C] and ATP14 [YLR295C] and ATP18 [YML081C_A] and ATP19 [YOL077W_A] and ATP4 [YPL078C] and ATP15 [YPL271W] and ATP20 [YPR020W]).
- 3 H+ [cytosol] + ADP [vacuole] + Phosphate [vacuole] => ATP [vacuole] + 2 H+ [vacuole] + H2O [vacuole]. ATP synthase  vacuole (EC 3.6.3.14), encoded by VMA2 [YBR127C] and VMA1 [YDL185W] and VMA3 [YEL027W] and VMA8 [YEL051W] and VMA7 [YGR020C] and VMA16 [YHR026W] and VMA10 [YHR039C_A] and VMA5 [YKL080W] and VMA6 [YLR447C] and VPH1 [YOR270C] and VMA4 [YOR332W] and VMA11 [YPL234C] and VMA13 [YPR036W].
- Formate [cytosol] + H+ [cytosol] + Ubiquinone 6 [mitochondrion] => CO2 [cytosol] + Ubiquinol 6 [mitochondrion]. Formate  dehydrogenase  cytosolicmitochondrial (EC 1.2.2.1), no gene assigned.
- Fumarate + H2O <=> L-Malate in the cytosol. Fumarase (EC 4.2.1.2), encoded by FUM1 [YPL262W].
- L-Malate + Nicotinamide adenine dinucleotide <=> H+ + Nicotinamide adenine dinucleotide - reduced + Oxaloacetate in the cytosol. Malate dehydrogenase (EC 1.1.1.299, 1.1.1.37), encoded by MDH2 [YOL126C].
- L-Malate + Nicotinamide adenine dinucleotide <=> H+ + Nicotinamide adenine dinucleotide - reduced + Oxaloacetate in the peroxisome. Malate dehydrogenase  peroxisomal (EC 1.1.1.299, 1.1.1.37), encoded by MDH3 [YDL078C].
- H+ [cytosol] + Nicotinamide adenine dinucleotide - reduced [cytosol] + Ubiquinone 6 [mitochondrion] => Nicotinamide adenine dinucleotide [cytosol] + Ubiquinol 6 [mitochondrion]. NADH dehydrogenase  cytosolicmitochondrial (EC 1.6.99.3), encoded by NDE1 [YMR145C] or NDE2 [YDL085W].
- H+ + Nicotinamide adenine dinucleotide - reduced + Ubiquinone 6 => Nicotinamide adenine dinucleotide + Ubiquinol 6 in the mitochondrion. NADH dehydrogenase  mitochondrial (EC 1.6.99.3), encoded by NDI1 [YML120C] or ACP1 [YKL192C].
- H2O + Diphosphate => H+ + 2 Phosphate in the cytosol. Inorganic diphosphatase (EC 3.6.1.1), encoded by IPP1 [YBR011C].
- H2O + Diphosphate => H+ + 2 Phosphate in the mitochondrion. Inorganic diphosphatase (EC 3.6.1.1), encoded by PPA2 [YMR267W].
- Flavin adenine dinucleotide reduced + Ubiquinone 6 <=> Flavin adenine dinucleotide oxidized + Ubiquinol 6 in the mitochondrion. Succinate dehydrogenase  ubiquinone 6   mitochondrial (EC 1.3.5.1), encoded by (SDH4 [YDR178W] and SDH3 [YKL141W] and SDH1 [YKL148C] and SDH2 [YLL041C]) or (SDH3 [YKL141W] and SDH1 [YKL148C] and SDH2 [YLL041C] and SHH4 [YLR164W]) or (SDH4 [YDR178W] and SDH1 [YKL148C] and SDH2 [YLL041C] and SHH3 [YMR118C]) or (SDH4 [YDR178W] and SDH9 [YJL045W] and SDH3 [YKL141W] and SDH2 [YLL041C]).
- Hydrogen peroxide + 2 Ferrocytochrome c C42H53FeN8O6S2 => 2 H2O + 2 Ferricytochrome c C42H52FeN8O6S2 in the mitochondrion. Cytochrome c peroxidase  mitochondrial, encoded by (CCP1 [YKR066C] and CYC1 [YJR048W]) or (CCP1 [YKR066C] and CYC7 [YEL039C]).
- 1.5 H+ [mitochondrion] + 2 Ferricytochrome c C42H52FeN8O6S2 [mitochondrion] + Ubiquinol 6 [mitochondrion] => 1.5 H+ [cytosol] + 2 Ferrocytochrome c C42H53FeN8O6S2 [mitochondrion] + Ubiquinone 6 [mitochondrion]. Ubiquinol 6 cytochrome c reductase, encoded by ((COB [Q0105] and COR1 [YBL045C] and QCR7 [YDR529C] and RIP1 [YEL024W] and QCR6 [YFR033C] and QCR9 [YGR183C] and QCR10 [YHR001W_A] and QCR8 [YJL166W] and CYT1 [YOR065W] and QCR2 [YPR191W]) and CYC7 [YEL039C]) or ((COB [Q0105] and COR1 [YBL045C] and QCR7 [YDR529C] and RIP1 [YEL024W] and QCR6 [YFR033C] and QCR9 [YGR183C] and QCR10 [YHR001W_A] and QCR8 [YJL166W] and CYT1 [YOR065W] and QCR2 [YPR191W]) and CYC1 [YJR048W]).
- 6 H+ [mitochondrion] + O2 [mitochondrion] + 4 Ferrocytochrome c C42H53FeN8O6S2 [mitochondrion] => 6 H+ [cytosol] + 2 H2O [mitochondrion] + 4 Ferricytochrome c C42H52FeN8O6S2 [mitochondrion]. Cytochrome c oxidase  mitochondrial, encoded by ((COX1 [Q0045] and COX2 [Q0250] and COX3 [Q0275] and COX9 [YDL067C] and COX4 [YGL187C] and COX13 [YGL191W] and COX6 [YHR051W] and COX12 [YLR038C] and COX8 [YLR395C] and COX7 [YMR256C] and COX5A [YNL052W]) and CYC7 [YEL039C]) or ((COX1 [Q0045] and COX2 [Q0250] and COX3 [Q0275] and COX9 [YDL067C] and COX4 [YGL187C] and COX13 [YGL191W] and COX6 [YHR051W] and COX12 [YLR038C] and COX8 [YLR395C] and COX7 [YMR256C] and COX5A [YNL052W]) and CYC1 [YJR048W]) or ((COX1 [Q0045] and COX2 [Q0250] and COX3 [Q0275] and COX9 [YDL067C] and COX4 [YGL187C] and COX13 [YGL191W] and COX6 [YHR051W] and COX5B [YIL111W] and COX12 [YLR038C] and COX8 [YLR395C] and COX7 [YMR256C]) and CYC1 [YJR048W]) or ((COX1 [Q0045] and COX2 [Q0250] and COX3 [Q0275] and COX9 [YDL067C] and COX4 [YGL187C] and COX13 [YGL191W] and COX6 [YHR051W] and COX5B [YIL111W] and COX12 [YLR038C] and COX8 [YLR395C] and COX7 [YMR256C]) and CYC7 [YEL039C]).
- Flavin adenine dinucleotide reduced + Fumarate => Flavin adenine dinucleotide oxidized + Succinate in the mitochondrion. Fumarate reductase (EC 1.3.5.1), encoded by OSM1 [YJR051W].
- Flavin adenine dinucleotide oxidized + Succinate <=> Flavin adenine dinucleotide reduced + Fumarate in the mitochondrion. Succinate dehydrogenase (EC 1.3.5.1), encoded by (SDH3 [YKL141W] and SDH1 [YKL148C] and SDH2 [YLL041C] and SHH4 [YLR164W]) or (SDH4 [YDR178W] and SDH1 [YKL148C] and SDH2 [YLL041C] and SHH3 [YMR118C]) or (SDH4 [YDR178W] and SDH9 [YJL045W] and SDH3 [YKL141W] and SDH2 [YLL041C]) or (SDH4 [YDR178W] and SDH3 [YKL141W] and SDH1 [YKL148C] and SDH2 [YLL041C]).
- Fumarate + H2O <=> L-Malate in the mitochondrion. Fumarase  mitochondrial (EC 4.2.1.2), encoded by FUM1 [YPL262W].
- L-Malate + Nicotinamide adenine dinucleotide <=> H+ + Nicotinamide adenine dinucleotide - reduced + Oxaloacetate in the mitochondrion. Malate dehydrogenase  mitochondrial (EC 1.1.1.299, 1.1.1.37), encoded by MDH1 [YKL085W].

Genes: VMA2, VMA1, VMA3, VMA8, VMA7, VMA16, VMA10, VMA5, VMA6, STV1, VMA4, VMA11, VMA13, ATP8, ATP6, OLI1, ATP1, ATP3, ATP16, INH1, ATP5, ATP17, ATP2, ATP7, ATP14, ATP18, ATP4, ATP15, TIM11, ATP19, ATP20, VPH1, CCP1, CYC1, CYC7, COX1, COX2, COX3, COX9, COX4, COX13, COX6, COX12, COX8, COX7, COX5A, COX5B, COB, COR1, QCR7, RIP1, QCR6, QCR9, QCR10, QCR8, CYT1, QCR2, OSM1, FUM1, MDH2, MDH1, MDH3, NDE1, NDE2, NDI1, ACP1, IPP1, PPA2, SDH3, SDH1, SDH2, SHH4, SDH4, SHH3, SDH9

Subsystem: Oxidative Phosphorylation